# Virion - Bacteriophage lambda - Escherichia coli K-12 DH10B
KEGG pathway ecd03258
Organism: Escherichia coli K-12 DH10B (Prokaryotes > Bacteria > Enterobacteria > Escherichia)
Derived from the reference map by orthology, which does not show that the pathway is active here.
Class: Genetic Information Processing > Information processing in viruses

Genes:
  D (ECDH10B_1351): head decoration protein; major capsid protein [K26962]
  C (ECDH10B_1350): head protein [K21511; EC 3.4.21.-]
  2 (ECDH10B_1347): DNA packaging protein [K21512; EC 3.1.21.4]
  nohB (ECDH10B_0518): DLP12 prophage; DNA packaging protein [K22014]
  nohB (ECDH10B_0626): DLP12 prophage; DNA packaging protein [K22014]
  1 (ECDH10B_1346): phage DNA packaging protein Nu1 [K22014]
  nohA (ECDH10B_1679): Qin prophage; predicted packaging protein [K22014]
  tfaQ (ECDH10B_1677): Qin prophage; predicted tail fibre assembly protein [K26980]
